Path2Models BMID000000140524: Novobiocin biosynthesis
Organism: Chitinophaga pinensis (strain ATCC 43595 / DSM 2588 / NCIB 11800 / UQM 2034)
2 reactions and 7 genes.
The model assigns no subsystems; reactions are grouped by the KEGG pathway of their KEGG reaction, so a group may be only a fragment of its pathway. Arrows are two-way because the pipeline did not curate directions.

1. L-tyrosine:2-oxoglutarate aminotransferase, EC 2.6.1.1, 2.6.1.5, 2.6.1.57, 2.6.1.9
   2-oxoglutarate + L-tyrosine zwitterion <=> 3-(4-hydroxyphenyl)pyruvate + L-glutamate  (intracellular)
   Genes: Cpin_0615 or Cpin_1646 or Cpin_6257 or Cpin_0082 or Cpin_1819

2. Prephenate:NAD+ oxidoreductase(decarboxylating), EC 1.3.1.12, 1.3.1.43, 1.3.1.52
   prephenate + NAD(+) <=> NADH(2-) + CO(2) + 3-(4-hydroxyphenyl)pyruvate  (intracellular)
   Genes: Cpin_1939 or MetaCyc_GHYR_1993_MONOMER

Genes: Cpin_0615, Cpin_1646, Cpin_6257, Cpin_0082, Cpin_1819, Cpin_1939, MetaCyc_GHYR_1993_MONOMER